Tetracycline biosynthesis in Ailuropoda melanoleuca
Subsystem of Path2Models BMID000000141599, a genome-scale metabolic model of Ailuropoda melanoleuca. It holds 1 reaction and 2 genes.
The model assigns no subsystems; reactions are grouped by the KEGG pathway of their KEGG reaction, so a group may be only a fragment of its pathway. Arrows are two-way because the pipeline did not curate directions.

1. Acetyl-CoA:carbon-dioxide ligase (ADP-forming), EC 6.4.1.2
   H(+) + malonyl-CoA(5-) + ADP + phosphate <-> acetyl-CoA(4-) + ATP + bicarbonate  (intracellular)
   Genes: ACACA or ACACB
   KEGG R00742